One subsystem of 904144.3 (emmamglass/Gardnerella_Pangenome), a genome-scale metabolic model of Gardnerella greenwoodii 101: 9 reactions and 6 genes.
The model file names no subsystems; reactions are grouped by the subsystem or pathway that their identifiers have in BiGG, VMH, KEGG or MetaCyc, so a group may be only a fragment of its pathway.
Identifiers like gva:HMPREF0424_0313 are KEGG genes, often of other species, which seem to stand in for this genome's matching genes.

1. Atp:(R)-5-Diphosphomevalonate Carboxy-Lyase (Adding Atp; Isopentenyl-Diphosphate-Forming), EC 4.1.1.33
   5-diphosphomevalonate + ATP -> Isopentenyldiphosphate + ADP + Phosphate + CO2  (cytosol)
   Genes: gva:HMPREF0424_0313

2. Di-Trans,Poly-Cis-Decaprenyl-Diphosphate:Isopentenyl-Diphosphate, EC 2.5.1.31
   7 Isopentenyldiphosphate + trans,trans,cis-Geranylgeranyl diphosphate -> Bactoprenyl diphosphate + 7 PPi + 7 H+  (cytosol)
   Genes: gva:HMPREF0424_0451

3. (2E,6E)-farnesyl diphosphate synthase, EC 2.5.1.10
   Geranyldiphosphate + Isopentenyldiphosphate -> Farnesyldiphosphate + PPi + H+  (cytosol)
   Genes: gva:HMPREF0424_0690

4. Trans,Trans-Farnesyl-Diphosphate:Isopentenyl-Diphosphate Farnesyltranstransferase, EC 2.5.1.29
   Isopentenyldiphosphate + Farnesyldiphosphate -> Geranylgeranyl diphosphate + PPi + H+  (cytosol)
   Genes: gva:HMPREF0424_0690

5. (2E,6E)-farnesyl diphosphate synthetase, EC 2.5.1.1
   DMAPP + Isopentenyldiphosphate -> PPi + H+ + Geranyldiphosphate  (cytosol)
   Genes: gva:HMPREF0424_0690

6. Isopentenylpyrophosphate Isomerase, EC 5.3.3.2
   Isopentenyldiphosphate <-> DMAPP  (cytosol)
   Genes: gva:HMPREF0424_0314

7. Hydroxymethylglutaryl-Coa Reductase, EC 1.1.1.88
   2 NAD + CoA + Mevalonic acid <-> 2 NADH + 2 H+ + HMG-CoA  (cytosol)
   Genes: gva:HMPREF0424_0360

8. (E)-4-hydroxy-3-methylbut-2-en-1-yl diphosphate reductase, EC 1.17.1.2
   1-Hydroxy-2-methyl-2-butenyl 4-diphosphate + NADH + H+ -> H2O + NAD + DMAPP  (cytosol)
   Genes: mtho:MOTHE_c13140

9. (E)-4-hydroxy-3-methylbut-2-en-1-yl diphosphate reductase, EC 1.17.1.2
   NADPH + H+ + 1-Hydroxy-2-methyl-2-butenyl 4-diphosphate -> H2O + NADP + Isopentenyldiphosphate  (cytosol)
   Genes: mtho:MOTHE_c13140

Subsystem: Terpenoid backbone biosynthesis